Pyruvate metabolism in an organism or community that the file does not name
Subsystem of 1496.5992.PATRIC.KEGGprot.bhi (csbl/cdifficile_diet_interactions), a genome-scale metabolic model of an organism or community that the file does not name. It holds 9 reactions and 25 genes.
The model file names no subsystems; reactions are grouped by the subsystem or pathway that their identifiers have in BiGG, VMH, KEGG or MetaCyc, so a group may be only a fragment of its pathway.
Identifiers like cdf:CD630_11340 are KEGG genes, often of other species, which seem to stand in for this genome's matching genes.

1. (R)-S-Lactoylglutathione methylglyoxal-lyase (isomerizing) (rxn38132_c), EC 4.4.1.5
   (R)-S-Lactoylglutathione <=> 2-Oxopropanal + GSH  (cytosol)
   Genes: cdf:CD630_11340 or efc:EFAU004_01644 or pdu:PDUR_27595 or pdc:CDIF630_03933 or blon:BLIJ_0295

2. Glyoxalase Ii (rxn33079_c), EC 3.1.2.6
   H2O + (R)-S-Lactoylglutathione <=> GSH + H+ + D-Lactate  (cytosol)
   Genes: asul:DFR86_10350 or cdf:CD630_27420 or paej:H70737_11670 or cno:NT01CX_1846 or ckl:CKL_3322 or mett:CIT01_07950 or cck:Ccar_10345 or roc:HF520_14930 or haxi:HAALTHF_35130n or hals:D7D81_11320

3. D-Lactate Dehydrogenase (rxn34235_c), EC 1.1.1.28
   NAD + D-Lactate <=> NADH + Pyruvate + H+  (cytosol)
   Genes: cdf:CD630_03940

4. ATP:pyruvate, water phosphotransferase (rxn33266_c), EC 2.7.9.2
   H2O + ATP + Pyruvate => Phosphate + AMP + Phosphoenolpyruvate + 3 H+  (cytosol)
   Genes: bsu:BSU35190

5. NTP:pyruvate O2-phosphotransferase (rxn01667_c), EC 2.7.1.40
   NTP + Pyruvate <=> NDP + Phosphoenolpyruvate + H+  (cytosol)
   Genes: cdc:CD196_3170

6. 'malic' enzyme (rxn37872_c), EC 1.1.1.38, 1.1.1.39
   NAD + L-Malate <=> NADH + CO2 + Pyruvate  (cytosol)
   Genes: pdc:CDIF630_01141

7. Ppdk (rxn20655_c), EC 2.7.9.1
   ATP + Phosphate + Pyruvate => PPi + AMP + Phosphoenolpyruvate + 2 H+  (cytosol)
   Genes: cdc:CD196_2254

8. Pyruvate Formate Lyase (rxn34258_c), EC 2.3.1.54
   CoA + Pyruvate <=> Acetyl-CoA + Formate  (cytosol)
   Genes: cdf:CD630_07590 or cazo:G3A45_10220 or pca:Pcar_1397 or ctae:BGI42_07810

9. Lactate Racemase (rxn01057_c), EC 5.1.2.1
   L-Lactate <=> D-Lactate  (cytosol)
   Genes: cdf:CD630_11700